TETRAHYDROBIOPTERIN METABOLISM in Clostridioides difficile R20291
Subsystem of Clostridium difficile R20291 (cgj-tang/MAMBO_MCMC_run), a genome-scale metabolic model of Clostridioides difficile R20291. It holds 3 reactions and 1 gene.
The model file names no subsystems; reactions are grouped by the subsystem or pathway that their identifiers have in BiGG, VMH, KEGG or MetaCyc, so a group may be only a fragment of its pathway.

1. GTP 7,8-8,9-dihydrolase Folate biosynthesis EC:3.5.4.16 (r0120)
   GTP + H2O → Formamidopyrimidine nucleoside triphosphate  (cytosol)
   Genes: 645463.20.peg.1384

2. 2-Amino-4-hydroxy-6-(erythro-1,2,3-trihydroxypropyl) dihydropteridine triphosphate 7,8-8,9-dihydrolase Folate biosynthesis EC:3.5.4.16 (r0708)
   7,8-dihydroneopterin 3'-triphosphate(4-) + H2O → 2,5-Diamino-6-(5-triphosphoryl-3,4-trihydroxy-2-oxopentyl)- amino-4-oxopyrimidine  (cytosol)
   Genes: 645463.20.peg.1384

3. GTP 7,8-8,9-dihydrolase Folate biosynthesis EC:3.5.4.16 (r0777)
   2,5-Diaminopyrimidine nucleoside triphosphate → 2,5-Diamino-6-(5-triphosphoryl-3,4-trihydroxy-2-oxopentyl)- amino-4-oxopyrimidine  (cytosol)
   Genes: 645463.20.peg.1384